Glycolysis / Gluconeogenesis in an organism or community that the file does not name
Subsystem of Anaerotruncus_SEED_model (itsamit/BovineGut), a genome-scale metabolic model of an organism or community that the file does not name. It holds 19 reactions and 20 genes.
The model file names no subsystems; reactions are grouped by the subsystem or pathway that their identifiers have in BiGG, VMH, KEGG or MetaCyc, so a group may be only a fragment of its pathway.

reaction | equation | compartment | EC | gene rule | PMID
ATP oxaloacetate carboxy lyase transphosphorylatingphosphoenolpyruvate forming | ATP + Oxaloacetate → ADP + CO2 + Phosphoenolpyruvate | cytosol_0 | 4.1.1.49 | fig|6666666.1104744.peg.1942 | -
ITP oxaloacetate carboxy lyase adding ITP phosphoenolpyruvate forming | Oxaloacetate + ITP ⇌ CO2 + Phosphoenolpyruvate + IDP | cytosol_0 | 4.1.1.32 | fig|6666666.1104744.peg.1099 | -
2 phospho D glycerate hydro lyase phosphoenolpyruvate forming | 2-Phospho-D-glycerate ⇌ H2O + Phosphoenolpyruvate | cytosol_0 | 4.2.1.11 | fig|6666666.1104744.peg.3073 | -
ATP pyruvate 2 O phosphotransferase | ATP + Pyruvate → ADP + Phosphoenolpyruvate + H+ | cytosol_0 | 2.7.1.40 | fig|6666666.1104744.peg.4263 | - Closed in the default model.
D-Glyceraldehyde-3-phosphate:NAD+ oxidoreductase(phosphorylating) | NAD + Phosphate + Glyceraldehyde3-phosphate ⇌ NADH + H+ + 1,3-Bisphospho-D-glycerate | cytosol_0 | 1.2.1.12, 1.2.1.59 | fig|6666666.1104744.peg.667 | -
ATP:3-phospho-D-glycerate 1-phosphotransferase | ATP + 3-Phosphoglycerate ⇌ ADP + 1,3-Bisphospho-D-glycerate | cytosol_0 | 2.7.2.3 | fig|6666666.1104744.peg.1122 | -
3 phospho D glycerate 1 2 phosphomutase | H+ + 1,3-Bisphospho-D-glycerate ⇌ DPG | cytosol_0 | 5.4.2.1, 5.4.2.4 | fig|6666666.1104744.peg.3166 | -
GTP oxaloacetate carboxy lyase adding GTPphosphoenolpyruvate forming | Oxaloacetate + GTP → CO2 + GDP + Phosphoenolpyruvate | cytosol_0 | 4.1.1.32 | fig|6666666.1104744.peg.1099 | -
D glyceraldehyde 3 phosphate aldose ketose isomerase | Glyceraldehyde3-phosphate ⇌ Glycerone-phosphate | cytosol_0 | 5.3.1.1 | fig|6666666.1104744.peg.100 | -
D-Glucose-1-phosphate:D-glucose-1-phosphate 6-phosphotransferase | 2 H+ + 2 Glucose-1-phosphate → D-Glucose + alpha-D-glucose-1,6-biphosphate | cytosol_0 | 2.7.1.41 | fig|6666666.1104744.peg.2354 or fig|6666666.1104744.peg.2347 or fig|6666666.1104744.peg.205 | - Closed in the default model.
protein-N(pi)-phosphohistidine:D-glucose 6-phosphotransferase | D-Glucose + Protein N-pros-phosphohistidine ⇌ Protein histidine + 6-O-phosphonato-alpha-D-glucopyranose | cytosol_0 | - | - | -
Protein-N(pai)-phosphohistidine:sugar N(pai)-phosphotransferase | D-Glucose + Protein N-pros-phosphohistidine → Protein histidine + D-glucose-6-phosphate | cytosol_0 | 2.7.1.69 | - | - Closed in the default model.
alpha-D-Glucose 6-phosphate ketol-isomerase | D-glucose-6-phosphate ⇌ beta-D-Glucose 6-phosphate | cytosol_0 | 5.1.3.15, 5.3.1.9 | fig|6666666.1104744.peg.2309 | -
beta-D-Glucose 6-phosphate ketol-isomerase | beta-D-Glucose 6-phosphate ⇌ D-fructose-6-phosphate | cytosol_0 | 5.3.1.9 | fig|6666666.1104744.peg.2309 | -
alpha-D-Glucose 1-phosphate 1,6-phosphomutase | Glucose-1-phosphate ⇌ D-glucose-6-phosphate | cytosol_0 | 5.4.2.2, 5.4.2.5 | - | -
2-Phospho-D-glycerate 2,3-phosphomutase | 2-Phospho-D-glycerate ⇌ 3-Phosphoglycerate | cytosol_0 | 5.4.2.1, 5.4.2.11, 5.4.2.12 | fig|6666666.1104744.peg.98 or fig|6666666.1104744.peg.97 | -
Ethanol:NAD+ oxidoreductase | NAD + Ethanol ⇌ NADH + H+ + Acetaldehyde | cytosol_0 | 1.1.1.1, 1.1.1.71 | fig|6666666.1104744.peg.3371 or fig|6666666.1104744.peg.3437 or fig|6666666.1104744.peg.3680 or fig|6666666.1104744.peg.3680 or fig|6666666.1104744.peg.3371 or fig|6666666.1104744.peg.3437 | -
pyruvate thiamin diphosphate acetaldehydetransferase decarboxylating | Pyruvate + TPP + H+ → CO2 + 2-Hydroxyethyl-ThPP | cytosol_0 | 1.2.4.1, 2.2.1.6, 4.1.1.1 | (fig|6666666.1104744.peg.526) and (fig|6666666.1104744.peg.524 or fig|6666666.1104744.peg.644) | -
rxn00544 | 2-Hydroxyethyl-ThPP → TPP + Acetaldehyde | cytosol_0 | 4.1.1.1 | - | -

Genes: fig|6666666.1104744.peg.1942, fig|6666666.1104744.peg.1099, fig|6666666.1104744.peg.4263, fig|6666666.1104744.peg.667, fig|6666666.1104744.peg.2309, fig|6666666.1104744.peg.100, fig|6666666.1104744.peg.2354, fig|6666666.1104744.peg.2347, fig|6666666.1104744.peg.205, fig|6666666.1104744.peg.1122, fig|6666666.1104744.peg.98, fig|6666666.1104744.peg.97, fig|6666666.1104744.peg.3371, fig|6666666.1104744.peg.3437, fig|6666666.1104744.peg.3680, fig|6666666.1104744.peg.526, fig|6666666.1104744.peg.524, fig|6666666.1104744.peg.644, fig|6666666.1104744.peg.3073, fig|6666666.1104744.peg.3166